# C5-Branched dibasic acid metabolism - Salmonella enterica subsp. enterica serovar Gallinarum/pullorum RKS5078
KEGG pathway sel00660
Organism: Salmonella enterica subsp. enterica serovar Gallinarum/pullorum RKS5078 (Prokaryotes > Bacteria > Enterobacteria > Salmonella)
Derived from the reference map by orthology, which does not show that the pathway is active here.
Class: Metabolism > Carbohydrate metabolism

Isoleucine biosynthesis, pyruvate => 2-oxobutanoate (module M00535, partly present):
(1) Pyruvate => (R)-2-Methylmalate. Reaction R07399. No gene is listed for this step.
(2) (R)-2-Methylmalate <=> 2-Methylmaleate. (R)-2-Methylmalate <=> 2-Methylmaleate + H2O (R03896, EC 4.2.1.35). Catalysed by 3-isopropylmalate/(R)-2-methylmalate dehydratase large subunit: leuC (SPUL_0119), SPUL_2644; 3-isopropylmalate/(R)-2-methylmalate dehydratase small subunit: leuD (SPUL_0118).
(3) 2-Methylmaleate <=> D-erythro-3-Methylmalate. 2-Methylmaleate + H2O <=> D-erythro-3-Methylmalate (R03898, EC 4.2.1.35). Catalysed by 3-isopropylmalate/(R)-2-methylmalate dehydratase large subunit: leuC, SPUL_2644; 3-isopropylmalate/(R)-2-methylmalate dehydratase small subunit: leuD.
(4) D-erythro-3-Methylmalate <=> 2-Oxobutanoate. 2-Oxobutanoate + CO2 + NADH + H+ <=> D-erythro-3-Methylmalate + NAD+ (R00994, EC 1.1.1.85). Catalysed by 3-isopropylmalate dehydrogenase: leuB (SPUL_0120).

Further reactions:
Pyruvate => (S)-2-Acetolactate. (S)-2-Acetolactate + CO2 <=> 2 Pyruvate (R00226, EC 2.2.1.6). Catalysed by acetolactate synthase I/II/III large subunit: ilvB (SPUL_3771); acetolactate synthase I/III small subunit: ilvH (SPUL_0124), ilvN (SPUL_3772); acetolactate synthase II small subunit: ilvM (SPUL_3522).
Itaconate <=> Itaconyl-CoA. ATP + Itaconate + CoA <=> ADP + Orthophosphate + Itaconyl-CoA (R02404, EC 6.2.1.5). Catalysed by succinyl-CoA synthetase alpha subunit: sucD (SPUL_2236); succinyl-CoA synthetase beta subunit: sucC (SPUL_2237).
Itaconyl-CoA <=> Itaconate. Succinyl-CoA + Itaconate <=> Succinate + Itaconyl-CoA (R02407, EC 2.8.3.-). Catalysed by itaconate CoA-transferase: SPUL_3121.
(3S)-Citramalyl-CoA <=> Pyruvate. (3S)-Citramalyl-CoA <=> Acetyl-CoA + Pyruvate (R00237, EC 4.1.3.25). Catalysed by (S)-citramalyl-CoA lyase: SPUL_3123.
(3S)-Citramalyl-CoA <=> Itaconyl-CoA. (3S)-Citramalyl-CoA <=> Itaconyl-CoA + H2O (R02491, EC 4.2.1.56). Catalysed by itaconyl-CoA hydratase: SPUL_3122.
